Enterobacter-Hormaechei (paromita98/RECONSTRUCTION-OF-GENOME-SCALE-METABOLIC-MODEL): L-lysine fermentation to acetate and butanoate
Organism: Enterobacter hormaechei
4 reactions and 10 genes.

1. acetyl-CoA:phosphate acetyltransferase (rxn00173_c0), EC 2.3.1.8
   Phosphate + Acetyl-CoA ⇌ CoA + Acetylphosphate  (cytosol)
   Genes: NZ_CP035385_1_3298220_3300358

2. ATP:acetate phosphotransferase (rxn00225_c0), EC 2.7.2.15, 2.7.2.1
   ATP + Acetate ⇌ ADP + Acetylphosphate  (cytosol)
   Genes: NZ_CP035385_1_3296942_3298138 or NZ_CP035385_1_4178329_4177124

3. Acetyl-CoA:acetyl-CoA C-acetyltransferase (rxn00178_c0), EC 2.3.1.16, 2.3.1.9
   2 Acetyl-CoA ⇌ CoA + Acetoacetyl-CoA  (cytosol)
   Genes: NZ_CP035385_1_2227434_2228636 or NZ_CP035385_1_3339826_3338519 or NZ_CP035385_1_3798808_3797645 or NZ_CP035385_1_45857_47017 or NZ_CP035385_1_4611941_4613101

4. butanoyl-CoA:acetyl-CoA C-butanoyltransferase (rxn00874_c0), EC 2.3.1.16, 2.3.1.9
   Acetyl-CoA + Butyryl-CoA ⇌ CoA + 3-Oxohexanoyl-CoA  (cytosol)
   Genes: NZ_CP035385_1_2227437_2228636 or NZ_CP035385_1_3798799_3797633